Pathway: Metabolic pathways - Paenibacillus larvae (part 1 of 7)
KEGG pathway plv01100
Organism: Paenibacillus larvae (Prokaryotes > Bacteria > Bacilli > Paenibacillus)
Genes are placed on KEGG's reference pathway by orthology. The organism may not use every step.
Class: Pathway map

[Fatty acid biosynthesis, elongation (module M00083, complete in this genome)]
Step 1: Acetyl-[acyl-carrier protein] + Malonyl-[acyl-carrier protein] <=> Acetoacetyl-[acp]. Acetyl-[acyl-carrier protein] + Malonyl-[acyl-carrier protein] <=> Acetoacetyl-[acp] + CO2 + Acyl-carrier protein (R04355, EC 2.3.1.179). Catalysed by 3-oxoacyl-[acyl-carrier-protein] synthase II: fabF1 (ERIC2_c05920), fabF2 (ERIC2_c09240), fabF3 (ERIC2_c22040).
Step 2: Acetoacetyl-[acp] <=> (3R)-3-Hydroxybutanoyl-[acyl-carrier protein]. (3R)-3-Hydroxybutanoyl-[acyl-carrier protein] + NADP+ <=> Acetoacetyl-[acp] + NADPH + H+ (R04533, EC 1.1.1.100). Catalysed by 3-oxoacyl-[acyl-carrier protein] reductase: fabG1 (ERIC2_c09160), ERIC2_c21000, fabG2 (ERIC2_c22060), ERIC2_c29760.
Step 3: (3R)-3-Hydroxybutanoyl-[acyl-carrier protein] <=> But-2-enoyl-[acyl-carrier protein]. (3R)-3-Hydroxybutanoyl-[acyl-carrier protein] <=> But-2-enoyl-[acyl-carrier protein] + H2O (R04428, EC 4.2.1.59). Catalysed by 3-hydroxyacyl-[acyl-carrier-protein] dehydratase: fabZ1 (ERIC2_c00780), fabZ2 (ERIC2_c09190).
Step 4: But-2-enoyl-[acyl-carrier protein] <=> Butyryl-[acp]. Butyryl-[acp] + NAD+ <=> But-2-enoyl-[acyl-carrier protein] + NADH + H+ (R04429, EC 1.3.1.9). Catalysed by enoyl-[acyl-carrier protein] reductase I: fabI (ERIC2_c07770). Alternatively: Butyryl-[acp] + NADP+ <=> But-2-enoyl-[acyl-carrier protein] + NADPH + H+ (R04430, EC 1.3.1.10). Catalysed by enoyl-[acyl-carrier protein] reductase I: fabI.
Step 5: Butyryl-[acp] + Malonyl-[acyl-carrier protein] <=> 3-Oxohexanoyl-[acp]. Butyryl-[acp] + Malonyl-[acyl-carrier protein] <=> 3-Oxohexanoyl-[acp] + CO2 + Acyl-carrier protein (R04952, EC 2.3.1.179). Catalysed by 3-oxoacyl-[acyl-carrier-protein] synthase II: fabF1, fabF2, fabF3.
Step 6: 3-Oxohexanoyl-[acp] <=> (3R)-3-Hydroxyhexanoyl-[acyl-carrier protein]. (3R)-3-Hydroxyhexanoyl-[acyl-carrier protein] + NADP+ <=> 3-Oxohexanoyl-[acp] + NADPH + H+ (R04953, EC 1.1.1.100). Catalysed by 3-oxoacyl-[acyl-carrier protein] reductase: fabG1, ERIC2_c21000, fabG2, ERIC2_c29760.
Step 7: (3R)-3-Hydroxyhexanoyl-[acyl-carrier protein] <=> trans-Hex-2-enoyl-[acp]. (3R)-3-Hydroxyhexanoyl-[acyl-carrier protein] <=> trans-Hex-2-enoyl-[acp] + H2O (R04954, EC 4.2.1.59). Catalysed by 3-hydroxyacyl-[acyl-carrier-protein] dehydratase: fabZ1, fabZ2.
Step 8: trans-Hex-2-enoyl-[acp] <=> Hexanoyl-[acp]. Hexanoyl-[acp] + NAD+ <=> trans-Hex-2-enoyl-[acp] + NADH + H+ (R04955, EC 1.3.1.9). Catalysed by enoyl-[acyl-carrier protein] reductase I: fabI. Alternatively: Hexanoyl-[acp] + NADP+ <=> trans-Hex-2-enoyl-[acp] + NADPH + H+ (R04956, EC 1.3.1.10). Catalysed by enoyl-[acyl-carrier protein] reductase I: fabI.
Step 9: Hexanoyl-[acp] + Malonyl-[acyl-carrier protein] <=> 3-Oxooctanoyl-[acp]. Hexanoyl-[acp] + Malonyl-[acyl-carrier protein] <=> 3-Oxooctanoyl-[acp] + CO2 + Acyl-carrier protein (R04957, EC 2.3.1.179). Catalysed by 3-oxoacyl-[acyl-carrier-protein] synthase II: fabF1, fabF2, fabF3.
Step 10: 3-Oxooctanoyl-[acp] <=> (3R)-3-Hydroxyoctanoyl-[acyl-carrier protein]. (3R)-3-Hydroxyoctanoyl-[acyl-carrier protein] + NADP+ <=> 3-Oxooctanoyl-[acp] + NADPH + H+ (R04536, EC 1.1.1.100). Catalysed by 3-oxoacyl-[acyl-carrier protein] reductase: fabG1, ERIC2_c21000, fabG2, ERIC2_c29760.
Step 11: (3R)-3-Hydroxyoctanoyl-[acyl-carrier protein] <=> trans-Oct-2-enoyl-[acp]. (3R)-3-Hydroxyoctanoyl-[acyl-carrier protein] <=> trans-Oct-2-enoyl-[acp] + H2O (R04537, EC 4.2.1.59). Catalysed by 3-hydroxyacyl-[acyl-carrier-protein] dehydratase: fabZ1, fabZ2.
Step 12: trans-Oct-2-enoyl-[acp] <=> Octanoyl-[acp]. Octanoyl-[acp] + NAD+ <=> trans-Oct-2-enoyl-[acp] + NADH + H+ (R04958, EC 1.3.1.9). Catalysed by enoyl-[acyl-carrier protein] reductase I: fabI. Alternatively: Octanoyl-[acp] + NADP+ <=> trans-Oct-2-enoyl-[acp] + NADPH + H+ (R04959, EC 1.3.1.10). Catalysed by enoyl-[acyl-carrier protein] reductase I: fabI.
Step 13: Octanoyl-[acp] + Malonyl-[acyl-carrier protein] <=> 3-Oxodecanoyl-[acp]. Octanoyl-[acp] + Malonyl-[acyl-carrier protein] <=> 3-Oxodecanoyl-[acp] + CO2 + Acyl-carrier protein (R04960, EC 2.3.1.179). Catalysed by 3-oxoacyl-[acyl-carrier-protein] synthase II: fabF1, fabF2, fabF3.
Step 14: 3-Oxodecanoyl-[acp] <=> (3R)-3-Hydroxydecanoyl-[acyl-carrier protein]. (3R)-3-Hydroxydecanoyl-[acyl-carrier protein] + NADP+ <=> 3-Oxodecanoyl-[acp] + NADPH (R04534, EC 1.1.1.100). Catalysed by 3-oxoacyl-[acyl-carrier protein] reductase: fabG1, ERIC2_c21000, fabG2, ERIC2_c29760.
Step 15: (3R)-3-Hydroxydecanoyl-[acyl-carrier protein] <=> trans-Dec-2-enoyl-[acp]. (3R)-3-Hydroxydecanoyl-[acyl-carrier protein] <=> trans-Dec-2-enoyl-[acp] + H2O (R04535, EC 4.2.1.59). Catalysed by 3-hydroxyacyl-[acyl-carrier-protein] dehydratase: fabZ1, fabZ2.
Step 16: trans-Dec-2-enoyl-[acp] <=> Decanoyl-[acp]. Decanoyl-[acp] + NAD+ <=> trans-Dec-2-enoyl-[acp] + NADH + H+ (R04961, EC 1.3.1.9). Catalysed by enoyl-[acyl-carrier protein] reductase I: fabI. Alternatively: Decanoyl-[acp] + NADP+ <=> trans-Dec-2-enoyl-[acp] + NADPH + H+ (R04962, EC 1.3.1.10). Catalysed by enoyl-[acyl-carrier protein] reductase I: fabI.
Step 17: Decanoyl-[acp] + Malonyl-[acyl-carrier protein] <=> 3-Oxododecanoyl-[acp]. Decanoyl-[acp] + Malonyl-[acyl-carrier protein] <=> 3-Oxododecanoyl-[acp] + CO2 + Acyl-carrier protein (R04963, EC 2.3.1.179). Catalysed by 3-oxoacyl-[acyl-carrier-protein] synthase II: fabF1, fabF2, fabF3.
Step 18: 3-Oxododecanoyl-[acp] <=> (3R)-3-Hydroxydodecanoyl-[acyl-carrier protein]. (3R)-3-Hydroxydodecanoyl-[acyl-carrier protein] + NADP+ <=> 3-Oxododecanoyl-[acp] + NADPH + H+ (R04964, EC 1.1.1.100). Catalysed by 3-oxoacyl-[acyl-carrier protein] reductase: fabG1, ERIC2_c21000, fabG2, ERIC2_c29760.
Step 19: (3R)-3-Hydroxydodecanoyl-[acyl-carrier protein] <=> trans-Dodec-2-enoyl-[acp]. (3R)-3-Hydroxydodecanoyl-[acyl-carrier protein] <=> trans-Dodec-2-enoyl-[acp] + H2O (R04965, EC 4.2.1.59). Catalysed by 3-hydroxyacyl-[acyl-carrier-protein] dehydratase: fabZ1, fabZ2.
Step 20: trans-Dodec-2-enoyl-[acp] <=> Dodecanoyl-[acyl-carrier protein]. Dodecanoyl-[acyl-carrier protein] + NAD+ <=> trans-Dodec-2-enoyl-[acp] + NADH + H+ (R04724, EC 1.3.1.9). Catalysed by enoyl-[acyl-carrier protein] reductase I: fabI. Alternatively: Dodecanoyl-[acyl-carrier protein] + NADP+ <=> trans-Dodec-2-enoyl-[acp] + NADPH + H+ (R04725, EC 1.3.1.10). Catalysed by enoyl-[acyl-carrier protein] reductase I: fabI.
Step 21: Dodecanoyl-[acyl-carrier protein] + Malonyl-[acyl-carrier protein] <=> 3-Oxotetradecanoyl-[acp]. Dodecanoyl-[acyl-carrier protein] + Malonyl-[acyl-carrier protein] <=> 3-Oxotetradecanoyl-[acp] + CO2 + Acyl-carrier protein (R04726, EC 2.3.1.179). Catalysed by 3-oxoacyl-[acyl-carrier-protein] synthase II: fabF1, fabF2, fabF3.
Step 22: 3-Oxotetradecanoyl-[acp] <=> (3R)-3-Hydroxytetradecanoyl-[acyl-carrier protein]. (3R)-3-Hydroxytetradecanoyl-[acyl-carrier protein] + NADP+ <=> 3-Oxotetradecanoyl-[acp] + NADPH + H+ (R04566, EC 1.1.1.100). Catalysed by 3-oxoacyl-[acyl-carrier protein] reductase: fabG1, ERIC2_c21000, fabG2, ERIC2_c29760.
Step 23: (3R)-3-Hydroxytetradecanoyl-[acyl-carrier protein] <=> trans-Tetradec-2-enoyl-[acp]. (3R)-3-Hydroxytetradecanoyl-[acyl-carrier protein] <=> trans-Tetradec-2-enoyl-[acp] + H2O (R04568, EC 4.2.1.59). Catalysed by 3-hydroxyacyl-[acyl-carrier-protein] dehydratase: fabZ1, fabZ2.
Step 24: trans-Tetradec-2-enoyl-[acp] <=> Tetradecanoyl-[acp]. Tetradecanoyl-[acp] + NAD+ <=> trans-Tetradec-2-enoyl-[acp] + NADH + H+ (R04966, EC 1.3.1.9). Catalysed by enoyl-[acyl-carrier protein] reductase I: fabI. Alternatively: Tetradecanoyl-[acp] + NADP+ <=> trans-Tetradec-2-enoyl-[acp] + NADPH + H+ (R04967, EC 1.3.1.10). Catalysed by enoyl-[acyl-carrier protein] reductase I: fabI.
Step 25: Tetradecanoyl-[acp] + Malonyl-[acyl-carrier protein] <=> 3-Oxohexadecanoyl-[acp]. Tetradecanoyl-[acp] + Malonyl-[acyl-carrier protein] <=> 3-Oxohexadecanoyl-[acp] + CO2 + Acyl-carrier protein (R04968, EC 2.3.1.179). Catalysed by 3-oxoacyl-[acyl-carrier-protein] synthase II: fabF1, fabF2, fabF3.
Step 26: 3-Oxohexadecanoyl-[acp] <=> (3R)-3-Hydroxypalmitoyl-[acyl-carrier protein]. (3R)-3-Hydroxypalmitoyl-[acyl-carrier protein] + NADP+ <=> 3-Oxohexadecanoyl-[acp] + NADPH + H+ (R04543, EC 1.1.1.100). Catalysed by 3-oxoacyl-[acyl-carrier protein] reductase: fabG1, ERIC2_c21000, fabG2, ERIC2_c29760.
Step 27: (3R)-3-Hydroxypalmitoyl-[acyl-carrier protein] <=> trans-Hexadec-2-enoyl-[acp]. (3R)-3-Hydroxypalmitoyl-[acyl-carrier protein] <=> trans-Hexadec-2-enoyl-[acp] + H2O (R04544, EC 4.2.1.59). Catalysed by 3-hydroxyacyl-[acyl-carrier-protein] dehydratase: fabZ1, fabZ2.
Step 28: trans-Hexadec-2-enoyl-[acp] <=> Hexadecanoyl-[acp]. Hexadecanoyl-[acp] + NAD+ <=> trans-Hexadec-2-enoyl-[acp] + NADH + H+ (R04969, EC 1.3.1.9). Catalysed by enoyl-[acyl-carrier protein] reductase I: fabI. Alternatively: Hexadecanoyl-[acp] + NADP+ <=> trans-Hexadec-2-enoyl-[acp] + NADPH + H+ (R04970, EC 1.3.1.10). Catalysed by enoyl-[acyl-carrier protein] reductase I: fabI.

[Citrate cycle (TCA cycle, Krebs cycle) (module M00009, complete in this genome)]
Step 1: Acetyl-CoA + Oxaloacetate <=> Citrate. Citrate + CoA <=> Acetyl-CoA + H2O + Oxaloacetate (R00351, EC 2.3.3.5). Catalysed by 2-methylcitrate synthase: citZ (ERIC2_c34250).
Step 2: Citrate <=> Isocitrate. Citrate <=> cis-Aconitate + H2O (R01325, EC 4.2.1.3). Catalysed by aconitate hydratase A / 2-methylisocitrate dehydratase: acn (ERIC2_c07710). Then: Isocitrate <=> cis-Aconitate + H2O (R01900, EC 4.2.1.3). Catalysed by aconitate hydratase A / 2-methylisocitrate dehydratase: acn. Alternatively: Citrate <=> Isocitrate (R01324, EC 4.2.1.3). Catalysed by aconitate hydratase A / 2-methylisocitrate dehydratase: acn.
Step 3: Isocitrate <=> 2-Oxoglutarate. Isocitrate + NADP+ <=> Oxalosuccinate + NADPH + H+ (R01899, EC 1.1.1.42). Catalysed by isocitrate dehydrogenase: icd (ERIC2_c34240). Then: Oxalosuccinate <=> 2-Oxoglutarate + CO2 (R00268, EC 1.1.1.42). Catalysed by isocitrate dehydrogenase: icd. Alternatively: Isocitrate + NADP+ <=> 2-Oxoglutarate + CO2 + NADPH + H+ (R00267, EC 1.1.1.42). Catalysed by isocitrate dehydrogenase: icd.
Step 4: 2-Oxoglutarate + Enzyme N6-(lipoyl)lysine => [Dihydrolipoyllysine-residue succinyltransferase] S-succinyldihydrolipoyllysine. Reaction R00621 then R03316 or R01700. No gene is listed for this step.
Step 5: [Dihydrolipoyllysine-residue succinyltransferase] S-succinyldihydrolipoyllysine => Succinyl-CoA + Enzyme N6-(dihydrolipoyl)lysine. Reaction R02570. No gene is listed for this step.
Step 6: Enzyme N6-(dihydrolipoyl)lysine <=> Enzyme N6-(lipoyl)lysine. Enzyme N6-(dihydrolipoyl)lysine + NAD+ <=> Enzyme N6-(lipoyl)lysine + NADH + H+ (R07618, EC 1.8.1.4). Catalysed by dihydrolipoyl dehydrogenase: pdhD1 (ERIC2_c09480), pdhD2 (ERIC2_c09900), bfmBC (ERIC2_c12550).
* Alternative to steps 4-5: 2-Oxoglutarate <=> Succinyl-CoA. 2 Reduced ferredoxin + Succinyl-CoA + CO2 + 2 H+ <=> 2 Oxidized ferredoxin + 2-Oxoglutarate + CoA (R01197, EC 1.2.7.11, 1.2.7.3). Catalysed by 2-oxoglutarate/2-oxoacid ferredoxin oxidoreductase subunit alpha: korA (ERIC2_c20850); 2-oxoglutarate/2-oxoacid ferredoxin oxidoreductase subunit beta: korB (ERIC2_c20840).
Step 7: Succinyl-CoA <=> Succinate. ATP + Succinate + CoA <=> ADP + Orthophosphate + Succinyl-CoA (R00405, EC 6.2.1.5). Catalysed by succinyl-CoA synthetase alpha subunit: sucD (ERIC2_c21830); succinyl-CoA synthetase beta subunit: sucC (ERIC2_c21840).
Step 8: Succinate <=> Fumarate. Quinone + Succinate <=> Hydroquinone + Fumarate (R02164, EC 1.3.5.1). Catalysed by succinate dehydrogenase flavoprotein subunit: sdhA (ERIC2_c29450); succinate dehydrogenase iron-sulfur subunit: sdhB (ERIC2_c29440); succinate dehydrogenase cytochrome b subunit: sdhC (ERIC2_c29460).
Step 9: Fumarate <=> (S)-Malate. (S)-Malate <=> Fumarate + H2O (R01082, EC 4.2.1.2). Catalysed by fumarate hydratase, class I: fumA1 (ERIC2_c19740), fumA2 (ERIC2_c34210); fumarate hydratase, class II: fumC (ERIC2_c20540).
Step 10: (S)-Malate <=> Oxaloacetate. (S)-Malate + NAD+ <=> Oxaloacetate + NADH + H+ (R00342, EC 1.1.1.37). Catalysed by malate dehydrogenase: mdh (ERIC2_c34230).

[Cobalamin biosynthesis, anaerobic, uroporphyrinogen III => sirohydrochlorin => cobyrinate a,c-diamide (module M00924, complete in this genome)]
Step 1: Uroporphyrinogen III <=> Precorrin 2. 2 S-Adenosyl-L-methionine + Uroporphyrinogen III <=> 2 S-Adenosyl-L-homocysteine + Precorrin 2 (R03194, EC 2.1.1.107). Catalysed by uroporphyrinogen III methyltransferase / synthase: hemD (ERIC2_c28480).
Step 2: Precorrin 2 <=> Sirohydrochlorin. Precorrin 2 + NAD+ <=> Sirohydrochlorin + NADH + H+ (R03947, EC 1.3.1.76). Catalysed by precorrin-2 dehydrogenase: sirC (ERIC2_c28500).
Step 3: Sirohydrochlorin <=> Cobalt-sirohydrochlorin. Sirohydrochlorin + Cobalt ion <=> Cobalt-sirohydrochlorin + 2 H+ (R05807, EC 4.99.1.3). Catalysed by sirohydrochlorin cobaltochelatase: cbiK (ERIC2_c32330); sirohydrochlorin cobaltochelatase: cbiX (ERIC2_c08390).
Step 4: Cobalt-sirohydrochlorin <=> Cobalt-factor III. Cobalt-sirohydrochlorin + S-Adenosyl-L-methionine <=> Cobalt-factor III + S-Adenosyl-L-homocysteine (R05808, EC 2.1.1.151). Catalysed by precorrin-2/cobalt-factor-2 C20-methyltransferase: cbiL (ERIC2_c32320).
Step 5: Cobalt-factor III <=> Cobalt-precorrin 4. S-Adenosyl-L-methionine + Cobalt-factor III + Reduced acceptor <=> S-Adenosyl-L-homocysteine + Cobalt-precorrin 4 + Acceptor (R11580, EC 2.1.1.272). Catalysed by precorrin-3B C17-methyltransferase / cobalt-factor III methyltransferase: cbiH (ERIC2_c32370).
Step 6: Cobalt-precorrin 4 <=> Cobalt-precorrin 5A. Cobalt-precorrin 4 + S-Adenosyl-L-methionine <=> Cobalt-precorrin 5A + S-Adenosyl-L-homocysteine (R05810, EC 2.1.1.271). Catalysed by precorrin-4/cobalt-precorrin-4 C11-methyltransferase: cbiF (ERIC2_c32390).
Step 7: Cobalt-precorrin 5A <=> Cobalt-precorrin 5B. Cobalt-precorrin 5A + H2O <=> Cobalt-precorrin 5B + Acetaldehyde (R07772, EC 3.7.1.12). Catalysed by cobalt-precorrin 5A hydrolase: cbiG (ERIC2_c32380).
Step 8: Cobalt-precorrin 5B <=> Cobalt-precorrin 6. Cobalt-precorrin 5B + S-Adenosyl-L-methionine <=> Cobalt-precorrin 6 + S-Adenosyl-L-homocysteine (R07773, EC 2.1.1.195). Catalysed by cobalt-precorrin-5B (C1)-methyltransferase: cbiD (ERIC2_c32420).
Step 9: Cobalt-precorrin 6 <=> Cobalt-dihydro-precorrin 6. Cobalt-precorrin 6 + NADH + H+ <=> Cobalt-dihydro-precorrin 6 + NAD+ (R05812, EC 1.3.1.106). Catalysed by precorrin-6A/cobalt-precorrin-6A reductase: cbiJ (ERIC2_c32360).
Step 10: Cobalt-dihydro-precorrin 6 <=> Cobalt-precorrin 7. Cobalt-dihydro-precorrin 6 + S-Adenosyl-L-methionine <=> Cobalt-precorrin 7 + S-Adenosyl-L-homocysteine + CO2 (R07774, EC 2.1.1.196). Catalysed by cobalt-precorrin-6B (C15)-methyltransferase: cbiT (ERIC2_c32400).
Step 11: Cobalt-precorrin 7 <=> Cobalt-precorrin 8. Cobalt-precorrin 7 + S-Adenosyl-L-methionine <=> Cobalt-precorrin 8 + S-Adenosyl-L-homocysteine (R07775, EC 2.1.1.289). Catalysed by cobalt-precorrin-7 (C5)-methyltransferase: cbiE (ERIC2_c32410).
Step 12: Cobalt-precorrin 8 <=> Cobyrinate (R05814, EC 5.4.99.60). Catalysed by precorrin-8X/cobalt-precorrin-8 methylmutase: cbiC (ERIC2_c32430).
Step 13: Cobyrinate <=> Cob(II)yrinate a,c diamide. Cobyrinate + 2 L-Glutamine + 2 ATP + 2 H2O <=> Cob(II)yrinate a,c diamide + 2 L-Glutamate + 2 ADP + 2 Orthophosphate (R05815, EC 6.3.5.11). Catalysed by cobyrinic acid a,c-diamide synthase: cobB2 (ERIC2_c30200).

[Pentose phosphate pathway (Pentose phosphate cycle) (module M00004, complete in this genome)]
Step 1: beta-D-Glucose 6-phosphate <=> D-Glucono-1,5-lactone 6-phosphate. beta-D-Glucose 6-phosphate + NADP+ <=> D-Glucono-1,5-lactone 6-phosphate + NADPH + H+ (R02736, EC 1.1.1.363, 1.1.1.49). Catalysed by glucose-6-phosphate 1-dehydrogenase: zwf (ERIC2_c30610). Alternatively: beta-D-Glucose 6-phosphate + NAD+ <=> D-Glucono-1,5-lactone 6-phosphate + NADH + H+ (R10907, EC 1.1.1.363). Catalysed by glucose-6-phosphate 1-dehydrogenase: zwf.
Step 2: D-Glucono-1,5-lactone 6-phosphate <=> 6-Phospho-D-gluconate. D-Glucono-1,5-lactone 6-phosphate + H2O <=> 6-Phospho-D-gluconate (R02035, EC 3.1.1.31). Catalysed by 6-phosphogluconolactonase: ERIC2_c17340.
Step 3: 6-Phospho-D-gluconate <=> D-Ribulose 5-phosphate. 6-Phospho-D-gluconate + NADP+ <=> D-Ribulose 5-phosphate + CO2 + NADPH + H+ (R01528, EC 1.1.1.44). Catalysed by 6-phosphogluconate dehydrogenase: yqjI (ERIC2_c23310). Alternatively: 6-Phospho-D-gluconate + NAD+ <=> D-Ribulose 5-phosphate + CO2 + NADH + H+ (R10221, EC 1.1.1.343). Catalysed by 6-phosphogluconate dehydrogenase: yqjI.
Step 4: D-Ribulose 5-phosphate <=> D-Xylulose 5-phosphate (R01529, EC 5.1.3.1). Catalysed by ribulose-phosphate 3-epimerase: rpe (ERIC2_c22660).
Step 5: From the product of step 3: D-Ribulose 5-phosphate <=> D-Ribose 5-phosphate. D-Ribose 5-phosphate <=> D-Ribulose 5-phosphate (R01056, EC 5.3.1.6). Catalysed by ribose 5-phosphate isomerase A: rpiA (ERIC2_c12190); ribose 5-phosphate isomerase B: ywlF (ERIC2_c00390).
Step 6: D-Ribose 5-phosphate + D-Xylulose 5-phosphate <=> Sedoheptulose 7-phosphate + D-Glyceraldehyde 3-phosphate. Sedoheptulose 7-phosphate + D-Glyceraldehyde 3-phosphate <=> D-Ribose 5-phosphate + D-Xylulose 5-phosphate (R01641, EC 2.2.1.1). Catalysed by transketolase: tkt (ERIC2_c37190).
Step 7: Sedoheptulose 7-phosphate + D-Glyceraldehyde 3-phosphate <=> D-Erythrose 4-phosphate + D-Fructose 6-phosphate (R08575, EC 2.2.1.2). Catalysed by transaldolase: tal (ERIC2_c11910).
Step 8: D-Erythrose 4-phosphate + D-Xylulose 5-phosphate <=> D-Fructose 6-phosphate + D-Glyceraldehyde 3-phosphate. D-Fructose 6-phosphate + D-Glyceraldehyde 3-phosphate <=> D-Erythrose 4-phosphate + D-Xylulose 5-phosphate (R01067, EC 2.2.1.1). Catalysed by transketolase: tkt.
Step 9: D-Fructose 6-phosphate <=> alpha-D-Glucose 6-phosphate. alpha-D-Glucose 6-phosphate <=> D-Fructose 6-phosphate (R13199, EC 5.3.1.9). Catalysed by glucose-6-phosphate isomerase: pgi (ERIC2_c37170).
Step 10: alpha-D-Glucose 6-phosphate <=> beta-D-Glucose 6-phosphate (R02739, EC 5.3.1.9). Catalysed by glucose-6-phosphate isomerase: pgi.

[Valine/isoleucine biosynthesis, pyruvate => valine / 2-oxobutanoate => isoleucine (module M00019, complete in this genome)]
Step 1: Pyruvate <=> (S)-2-Acetolactate. (S)-2-Acetolactate + CO2 <=> 2 Pyruvate (R00226, EC 2.2.1.6). Catalysed by acetolactate synthase I/II/III large subunit: ilvB (ERIC2_c36660); acetolactate synthase I/III small subunit: ilvH (ERIC2_c36650).
Step 2: (S)-2-Acetolactate <=> 3-Hydroxy-3-methyl-2-oxobutanoic acid (R05071, EC 1.1.1.86). Catalysed by ketol-acid reductoisomerase: ilvC (ERIC2_c36640).
Step 3: 3-Hydroxy-3-methyl-2-oxobutanoic acid => (R)-2,3-Dihydroxy-3-methylbutanoate. (R)-2,3-Dihydroxy-3-methylbutanoate + NADP+ <=> 3-Hydroxy-3-methyl-2-oxobutanoic acid + NADPH + H+ (R04440, EC 1.1.1.86). Catalysed by ketol-acid reductoisomerase: ilvC.
* Alternative to steps 2-3: (S)-2-Acetolactate => (R)-2,3-Dihydroxy-3-methylbutanoate. (R)-2,3-Dihydroxy-3-methylbutanoate + NADP+ <=> (S)-2-Acetolactate + NADPH + H+ (R04439, EC 1.1.1.86). Catalysed by ketol-acid reductoisomerase: ilvC.
Step 4: (R)-2,3-Dihydroxy-3-methylbutanoate <=> 3-Methyl-2-oxobutanoic acid. (R)-2,3-Dihydroxy-3-methylbutanoate <=> 3-Methyl-2-oxobutanoic acid + H2O (R04441, EC 4.2.1.9). Catalysed by dihydroxy-acid dehydratase: ilvD (ERIC2_c16090).
Step 5: 3-Methyl-2-oxobutanoic acid <=> L-Valine. L-Valine + 2-Oxoglutarate <=> 3-Methyl-2-oxobutanoic acid + L-Glutamate (R01214, EC 2.6.1.42). Catalysed by branched-chain amino acid aminotransferase: ilvK (ERIC2_c17900), ilvE (ERIC2_c28070).
Step 6: New starting compound: 2-Oxobutanoate <=> (S)-2-Aceto-2-hydroxybutanoate. Pyruvate + 2-Oxobutanoate <=> (S)-2-Aceto-2-hydroxybutanoate + CO2 (R08648, EC 2.2.1.6). Catalysed by acetolactate synthase I/II/III large subunit: ilvB; acetolactate synthase I/III small subunit: ilvH.
Step 7: (S)-2-Aceto-2-hydroxybutanoate <=> (R)-3-Hydroxy-3-methyl-2-oxopentanoate (R05069, EC 1.1.1.86). Catalysed by ketol-acid reductoisomerase: ilvC.
Step 8: (R)-3-Hydroxy-3-methyl-2-oxopentanoate => (R)-2,3-Dihydroxy-3-methylpentanoate. (R)-2,3-Dihydroxy-3-methylpentanoate + NADP+ <=> (R)-3-Hydroxy-3-methyl-2-oxopentanoate + NADPH + H+ (R05068, EC 1.1.1.86). Catalysed by ketol-acid reductoisomerase: ilvC.
Step 9: (R)-2,3-Dihydroxy-3-methylpentanoate <=> (S)-3-Methyl-2-oxopentanoic acid. (R)-2,3-Dihydroxy-3-methylpentanoate <=> (S)-3-Methyl-2-oxopentanoic acid + H2O (R05070, EC 4.2.1.9). Catalysed by dihydroxy-acid dehydratase: ilvD.
Step 10: (S)-3-Methyl-2-oxopentanoic acid <=> L-Isoleucine. L-Isoleucine + 2-Oxoglutarate <=> (S)-3-Methyl-2-oxopentanoic acid + L-Glutamate (R02199, EC 2.6.1.42). Catalysed by branched-chain amino acid aminotransferase: ilvK, ilvE.

[De novo purine biosynthesis, PRPP + glutamine => IMP (module M00048, complete in this genome)]
Step 1: 5-Phospho-alpha-D-ribose 1-diphosphate + L-Glutamine <=> 5-Phosphoribosylamine. 5-Phosphoribosylamine + Diphosphate + L-Glutamate <=> L-Glutamine + 5-Phospho-alpha-D-ribose 1-diphosphate + H2O (R01072, EC 2.4.2.14). Catalysed by amidophosphoribosyltransferase: purF (ERIC2_c08270).
Step 2: 5-Phosphoribosylamine <=> 5'-Phosphoribosylglycinamide. ATP + 5-Phosphoribosylamine + Glycine <=> ADP + Orthophosphate + 5'-Phosphoribosylglycinamide (R04144, EC 6.3.4.13). Catalysed by phosphoribosylamine---glycine ligase: purD (ERIC2_c08310).
Step 3: 5'-Phosphoribosylglycinamide <=> 5'-Phosphoribosyl-N-formylglycinamide. 10-Formyltetrahydrofolate + 5'-Phosphoribosylglycinamide <=> Tetrahydrofolate + 5'-Phosphoribosyl-N-formylglycinamide (R04325, EC 2.1.2.2). Catalysed by phosphoribosylglycinamide formyltransferase 1: purN (ERIC2_c08290).
Step 4: 5'-Phosphoribosyl-N-formylglycinamide <=> 2-(Formamido)-N1-(5'-phosphoribosyl)acetamidine. ATP + 5'-Phosphoribosyl-N-formylglycinamide + L-Glutamine + H2O <=> ADP + Orthophosphate + 2-(Formamido)-N1-(5'-phosphoribosyl)acetamidine + L-Glutamate (R04463, EC 6.3.5.3). Catalysed by phosphoribosylformylglycinamidine synthase subunit PurS: purS (ERIC2_c08240); phosphoribosylformylglycinamidine synthase subunit PurQ / glutaminase: purQ (ERIC2_c08250); phosphoribosylformylglycinamidine synthase subunit PurL: purL (ERIC2_c08260).
Step 5: 2-(Formamido)-N1-(5'-phosphoribosyl)acetamidine <=> Aminoimidazole ribotide. ATP + 2-(Formamido)-N1-(5'-phosphoribosyl)acetamidine <=> ADP + Orthophosphate + Aminoimidazole ribotide (R04208, EC 6.3.3.1). Catalysed by phosphoribosylformylglycinamidine cyclo-ligase: purM (ERIC2_c08280).
Step 6: Aminoimidazole ribotide <=> 5-Carboxyamino-1-(5-phospho-D-ribosyl)imidazole. ATP + Aminoimidazole ribotide + HCO3- <=> ADP + Orthophosphate + 5-Carboxyamino-1-(5-phospho-D-ribosyl)imidazole (R07404, EC 6.3.4.18). Catalysed by 5-(carboxyamino)imidazole ribonucleotide synthase: purK (ERIC2_c08210).
Step 7: 5-Carboxyamino-1-(5-phospho-D-ribosyl)imidazole <=> 1-(5-Phospho-D-ribosyl)-5-amino-4-imidazolecarboxylate (R07405, EC 5.4.99.18). Catalysed by 5-(carboxyamino)imidazole ribonucleotide mutase: purE (ERIC2_c08200).
Step 8: 1-(5-Phospho-D-ribosyl)-5-amino-4-imidazolecarboxylate <=> 1-(5'-Phosphoribosyl)-5-amino-4-(N-succinocarboxamide)-imidazole. ATP + 1-(5-Phospho-D-ribosyl)-5-amino-4-imidazolecarboxylate + L-Aspartate <=> ADP + Orthophosphate + 1-(5'-Phosphoribosyl)-5-amino-4-(N-succinocarboxamide)-imidazole (R04591, EC 6.3.2.6). Catalysed by phosphoribosylaminoimidazole-succinocarboxamide synthase: purC (ERIC2_c08230).
Step 9: 1-(5'-Phosphoribosyl)-5-amino-4-(N-succinocarboxamide)-imidazole <=> 1-(5'-Phosphoribosyl)-5-amino-4-imidazolecarboxamide. 1-(5'-Phosphoribosyl)-5-amino-4-(N-succinocarboxamide)-imidazole <=> Fumarate + 1-(5'-Phosphoribosyl)-5-amino-4-imidazolecarboxamide (R04559, EC 4.3.2.2). Catalysed by adenylosuccinate lyase: purB (ERIC2_c08220).
Step 10: 1-(5'-Phosphoribosyl)-5-amino-4-imidazolecarboxamide <=> 1-(5'-Phosphoribosyl)-5-formamido-4-imidazolecarboxamide. 10-Formyltetrahydrofolate + 1-(5'-Phosphoribosyl)-5-amino-4-imidazolecarboxamide <=> Tetrahydrofolate + 1-(5'-Phosphoribosyl)-5-formamido-4-imidazolecarboxamide (R04560, EC 2.1.2.3). Catalysed by phosphoribosylaminoimidazolecarboxamide formyltransferase / IMP cyclohydrolase: purH (ERIC2_c08300).
Step 11: 1-(5'-Phosphoribosyl)-5-formamido-4-imidazolecarboxamide <=> IMP. IMP + H2O <=> 1-(5'-Phosphoribosyl)-5-formamido-4-imidazolecarboxamide (R01127, EC 3.5.4.10). Catalysed by phosphoribosylaminoimidazolecarboxamide formyltransferase / IMP cyclohydrolase: purH.

[Glycolysis (Embden-Meyerhof pathway), glucose => pyruvate (module M00001, complete in this genome)]
Step 1: alpha-D-Glucose <=> alpha-D-Glucose 6-phosphate. ATP + alpha-D-Glucose <=> ADP + alpha-D-Glucose 6-phosphate (R01786, EC 2.7.1.2). Catalysed by glucokinase: ERIC2_c02460, ERIC2_c15840, ERIC2_c30370.
Step 2: alpha-D-Glucose 6-phosphate <=> D-Fructose 6-phosphate. Reaction R13199 (pgi), as in step 9 of module M00004.
Step 3: D-Fructose 6-phosphate <=> D-Fructose 1,6-bisphosphate. ATP + D-Fructose 6-phosphate <=> ADP + D-Fructose 1,6-bisphosphate (R00756, EC 2.7.1.11). Catalysed by 6-phosphofructokinase 1: pfkA (ERIC2_c11750).
Step 4: D-Fructose 1,6-bisphosphate <=> Glycerone phosphate + D-Glyceraldehyde 3-phosphate (R01068, EC 4.1.2.13). Catalysed by fructose-bisphosphate aldolase, class II: fba (ERIC2_c38990).
Step 5: Glycerone phosphate <=> D-Glyceraldehyde 3-phosphate. D-Glyceraldehyde 3-phosphate <=> Glycerone phosphate (R01015, EC 5.3.1.1). Catalysed by triosephosphate isomerase (TIM): tpiA (ERIC2_c02610).
Step 6: D-Glyceraldehyde 3-phosphate <=> 3-Phospho-D-glyceroyl phosphate. D-Glyceraldehyde 3-phosphate + Orthophosphate + NAD+ <=> 3-Phospho-D-glyceroyl phosphate + NADH + H+ (R01061, EC 1.2.1.12, 1.2.1.59). Catalysed by glyceraldehyde 3-phosphate dehydrogenase (phosphorylating): gap (ERIC2_c02590); glyceraldehyde-3-phosphate dehydrogenase (NAD(P)+) (phosphorylating): gapB (ERIC2_c06130). Alternatively: D-Glyceraldehyde 3-phosphate + Orthophosphate + NADP+ <=> 3-Phospho-D-glyceroyl phosphate + NADPH + H+ (R01063, EC 1.2.1.59). Catalysed by glyceraldehyde-3-phosphate dehydrogenase (NAD(P)+) (phosphorylating): gapB.
Step 7: 3-Phospho-D-glyceroyl phosphate <=> 3-Phospho-D-glycerate. ATP + 3-Phospho-D-glycerate <=> ADP + 3-Phospho-D-glyceroyl phosphate (R01512, EC 2.7.2.3). Catalysed by phosphoglycerate kinase: pgk (ERIC2_c02600).
Step 8: 3-Phospho-D-glycerate <=> 2-Phospho-D-glycerate. 2-Phospho-D-glycerate <=> 3-Phospho-D-glycerate (R01518, EC 5.4.2.11, 5.4.2.12). Catalysed by 2,3-bisphosphoglycerate-dependent phosphoglycerate mutase: gpmA1 (ERIC2_c17380), gpmA2 (ERIC2_c18920); 2,3-bisphosphoglycerate-independent phosphoglycerate mutase: gpmI (ERIC2_c02620); 2,3-bisphosphoglycerate-dependent phosphoglycerate mutase: phoE (ERIC2_c13790).
Step 9: 2-Phospho-D-glycerate <=> Phosphoenolpyruvate. 2-Phospho-D-glycerate <=> Phosphoenolpyruvate + H2O (R00658, EC 4.2.1.11). Catalysed by enolase 1/2/3: eno (ERIC2_c02630).
Step 10: Phosphoenolpyruvate <=> Pyruvate. ATP + Pyruvate <=> ADP + Phosphoenolpyruvate (R00200, EC 2.7.1.40). Catalysed by pyruvate kinase: pyk (ERIC2_c34270).

[Histidine biosynthesis, PRPP => histidine (module M00026, complete in this genome)]
Step 1: 5-Phospho-alpha-D-ribose 1-diphosphate <=> 1-(5-Phospho-D-ribosyl)-ATP. 1-(5-Phospho-D-ribosyl)-ATP + Diphosphate <=> ATP + 5-Phospho-alpha-D-ribose 1-diphosphate (R01071, EC 2.4.2.17). Catalysed by ATP phosphoribosyltransferase: hisG (ERIC2_c02350); ATP phosphoribosyltransferase regulatory subunit: hisZ (ERIC2_c02340).
Step 2: 1-(5-Phospho-D-ribosyl)-ATP <=> Phosphoribosyl-AMP. 1-(5-Phospho-D-ribosyl)-ATP + H2O <=> Phosphoribosyl-AMP + Diphosphate (R04035, EC 3.6.1.31). Catalysed by phosphoribosyl-AMP cyclohydrolase / phosphoribosyl-ATP pyrophosphohydrolase: hisI (ERIC2_c02410).
Step 3: Phosphoribosyl-AMP <=> 5-(5-Phospho-D-ribosylaminoformimino)-1-(5-phosphoribosyl)-imidazole-4-carboxamide. Phosphoribosyl-AMP + H2O <=> 5-(5-Phospho-D-ribosylaminoformimino)-1-(5-phosphoribosyl)-imidazole-4-carboxamide (R04037, EC 3.5.4.19). Catalysed by phosphoribosyl-AMP cyclohydrolase / phosphoribosyl-ATP pyrophosphohydrolase: hisI.
Step 4: 5-(5-Phospho-D-ribosylaminoformimino)-1-(5-phosphoribosyl)-imidazole-4-carboxamide <=> N-(5'-Phospho-D-1'-ribulosylformimino)-5-amino-1-(5''-phospho-D-ribosyl)-4-imidazolecarboxamide (R04640, EC 5.3.1.16). Catalysed by phosphoribosylformimino-5-aminoimidazole carboxamide ribotide isomerase: hisA (ERIC2_c02390).
Step 5: N-(5'-Phospho-D-1'-ribulosylformimino)-5-amino-1-(5''-phospho-D-ribosyl)-4-imidazolecarboxamide <=> D-erythro-1-(Imidazol-4-yl)glycerol 3-phosphate. N-(5'-Phospho-D-1'-ribulosylformimino)-5-amino-1-(5''-phospho-D-ribosyl)-4-imidazolecarboxamide + L-Glutamine <=> D-erythro-1-(Imidazol-4-yl)glycerol 3-phosphate + 1-(5'-Phosphoribosyl)-5-amino-4-imidazolecarboxamide + L-Glutamate (R04558, EC 4.3.2.10). Catalysed by imidazole glycerol-phosphate synthase subunit HisF: hisF (ERIC2_c02400); imidazole glycerol-phosphate synthase subunit HisH: hisH (ERIC2_c02380).
Step 6: D-erythro-1-(Imidazol-4-yl)glycerol 3-phosphate <=> 3-(Imidazol-4-yl)-2-oxopropyl phosphate. D-erythro-1-(Imidazol-4-yl)glycerol 3-phosphate <=> 3-(Imidazol-4-yl)-2-oxopropyl phosphate + H2O (R03457, EC 4.2.1.19). Catalysed by imidazoleglycerol-phosphate dehydratase: hisB (ERIC2_c02370).
Step 7: 3-(Imidazol-4-yl)-2-oxopropyl phosphate <=> L-Histidinol phosphate. L-Histidinol phosphate + 2-Oxoglutarate <=> 3-(Imidazol-4-yl)-2-oxopropyl phosphate + L-Glutamate (R03243, EC 2.6.1.9). Catalysed by histidinol-phosphate aminotransferase: hisC (ERIC2_c13770).
Step 8: L-Histidinol phosphate <=> L-Histidinol. L-Histidinol phosphate + H2O <=> L-Histidinol + Orthophosphate (R03013, EC 3.1.3.15). Catalysed by histidinol-phosphatase (PHP family): hisK (ERIC2_c02420), ERIC2_c29420.
Step 9: L-Histidinol <=> L-Histidinal. L-Histidinol + NAD+ <=> L-Histidinal + NADH + H+ (R03012, EC 1.1.1.23). Catalysed by histidinol dehydrogenase: hisD (ERIC2_c02360).
Step 10: L-Histidinal <=> L-Histidine. L-Histidinal + H2O + NAD+ <=> L-Histidine + NADH + H+ (R01163, EC 1.1.1.23). Catalysed by histidinol dehydrogenase: hisD.

[Methionine biosynthesis, aspartate => homoserine => methionine (module M00017, complete in this genome)]
Step 1: L-Aspartate <=> 4-Phospho-L-aspartate. ATP + L-Aspartate <=> ADP + 4-Phospho-L-aspartate (R00480, EC 2.7.2.4). Catalysed by aspartate kinase: dapG (ERIC2_c21090), lysC (ERIC2_c33030).
